AGORA2 Escherichia coli O157 H7 str G5101: CoA synthesis
Organism: Escherichia coli O157 H7 str G5101
12 reactions and 11 genes.

1. 3-methyl-2-oxobutanoate hydroxymethyltransferase, EC 2.1.2.11
   3-methyl-2-oxobutanoate + H2O + 5,10-Methylenetetrahydrofolate => 2-Dehydropantoate + 5,6,7,8-Tetrahydrofolate  (cytosol)
   Genes: 926026.3.1961.peg

2. 2-dehydropantoate 2-reductase, EC 1.1.1.169
   2-Dehydropantoate + H+ + NADPH => NADP+ + (R)-Pantoate  (cytosol)
   Genes: 926026.3.3458.peg

3. pantothenate synthase, EC 6.3.2.1
   beta-alanine + ATP + (R)-Pantoate => AMP + H+ + (R)-Pantothenate + Diphosphate  (cytosol)
   Genes: 926026.3.1960.peg

4. Pantothenate Kinase, EC 2.7.1.33
   ATP + (R)-Pantothenate => D-4-Phosphopantothenate + ADP + H+  (cytosol)
   Genes: 926026.3.2821_7.peg

5. Phosphopantothenate-Cysteine Ligase, EC 6.3.2.-, 6.3.2.5
   D-4-Phosphopantothenate + ATP + L-cysteine => N-((R)-4-Phosphopantothenoyl)-L-cysteine + AMP + H+ + Diphosphate  (cytosol)
   Genes: ECO5101_RS11670

6. Phosphopantothenoylcysteine Decarboxylase, EC 4.1.1.36
   N-((R)-4-Phosphopantothenoyl)-L-cysteine + H+ => CO2 + Pantetheine 4-phosphate  (cytosol)
   Genes: 926026.3.2434.peg

7. Phosphopantetheine Adenylyltransferase (Ec 2.7.7.3)
   ATP + H+ + Pantetheine 4-phosphate => Dephospho-CoA + Diphosphate  (cytosol)
   Genes: 926026.3.2429_15.peg

8. Dephospho Coenzyme A Kinase, EC 2.7.1.24
   ATP + Dephospho-CoA => ADP + CoA + H+  (cytosol)
   Genes: 926026.3.101_12.peg

9. ATP:Pantothenate 4-Phosphotransferase, EC 2.7.1.33
   ATP + pantetheine <=> ADP + H+ + Pantetheine 4-phosphate  (cytosol)
   Genes: 926026.3.2821_7.peg

10. (R)-4-Phosphopantothenate:L-Cysteine Ligase Ec:6.3.2.5
   D-4-Phosphopantothenate + CTP + L-cysteine => N-((R)-4-Phosphopantothenoyl)-L-cysteine + CMP + H+ + Diphosphate  (cytosol)
   Genes: 926026.3.2434.peg

11. acyl-carrier protein synthase, EC 2.7.8.7
   apoprotein + CoA => acyl carrier protein + H+ + adenosine 3,5-bismonophosphate(4-)  (cytosol)
   Genes: ECO5101_RS17550 or ECO5101_RS03130

12. [acyl-carrier-protein] phosphodiesterase, EC 3.1.4.14
   acyl carrier protein + H2O => apoprotein + H+ + Pantetheine 4-phosphate  (cytosol)
   Genes: ECO5101_RS06840